A KEGG organism pathway
Organism: Candidate division TM6 bacterium GW2011_GWF2_28_16 (Prokaryotes > Bacteria > Bacteria incertae sedis > Bacteria candidate phyla)
Genes are placed on KEGG's reference pathway by orthology. The organism may not use every step.
Only part of this genome's gene assignments is listed here. (part 1 of 2)

Reaction sequence 1:
(1) UMP <=> UDP. ATP + UMP <=> ADP + UDP (R00158, EC 2.7.4.22). Catalysed by uridylate kinase: pyrH (US01_C0001G0728).
(2) UDP <=> UTP. ATP + UDP <=> ADP + UTP (R00156, EC 2.7.4.6). Catalysed by nucleoside-diphosphate kinase: US01_C0001G0896.
(3) UTP <=> CTP. ATP + UTP + Ammonia <=> ADP + Orthophosphate + CTP (R00571, EC 6.3.4.2). Catalysed by CTP synthase: US01_C0001G0617. Alternatively: ATP + UTP + L-Glutamine + H2O <=> ADP + Orthophosphate + CTP + L-Glutamate (R00573, EC 6.3.4.2). Catalysed by CTP synthase: US01_C0001G0617.
(4) CTP <=> CDP. ATP + CDP <=> ADP + CTP (R00570, EC 2.7.4.6). Catalysed by nucleoside-diphosphate kinase: US01_C0001G0896.

Reaction sequence 2:
(1) IMP <=> N6-(1,2-Dicarboxyethyl)-AMP. GTP + IMP + L-Aspartate <=> GDP + Orthophosphate + N6-(1,2-Dicarboxyethyl)-AMP (R01135, EC 6.3.4.4). Catalysed by adenylosuccinate synthase: US01_C0001G0393.
(2) N6-(1,2-Dicarboxyethyl)-AMP <=> AMP. N6-(1,2-Dicarboxyethyl)-AMP <=> Fumarate + AMP (R01083, EC 4.3.2.2). Catalysed by adenylosuccinate lyase: purB (US01_C0001G0392).
(3) AMP <=> ADP. ATP + AMP <=> 2 ADP (R00127, EC 2.7.4.3). Catalysed by adenylate kinase: US01_C0001G0226.
(4) ADP <=> ATP. ATP + NDP <=> ADP + Nucleoside triphosphate (R00331, EC 2.7.4.6). Catalysed by nucleoside-diphosphate kinase: US01_C0001G0896.

Reaction sequence 3:
(1) D-Glucose 1-phosphate <=> dTDP-glucose. dTTP + D-Glucose 1-phosphate <=> Diphosphate + dTDP-glucose (R02328, EC 2.7.7.24). Catalysed by glucose-1-phosphate thymidylyltransferase: rbfA (US01_C0001G0442).
(2) dTDP-glucose <=> dTDP-4-oxo-6-deoxy-D-glucose. dTDP-glucose <=> dTDP-4-oxo-6-deoxy-D-glucose + H2O (R06513, EC 4.2.1.46). Catalysed by dTDP-glucose 4,6-dehydratase: rfbB (US01_C0001G0481).
(3) dTDP-4-oxo-6-deoxy-D-glucose <=> dTDP-4-dehydro-beta-L-rhamnose (R06514, EC 5.1.3.13). Catalysed by dTDP-4-dehydrorhamnose 3,5-epimerase: US01_C0001G0303.
(4) dTDP-4-dehydro-beta-L-rhamnose <=> dTDP-L-rhamnose. dTDP-L-rhamnose + NADP+ <=> dTDP-4-dehydro-beta-L-rhamnose + NADPH + H+ (R02777, EC 1.1.1.133). Catalysed by dTDP-4-dehydrorhamnose reductase: US01_C0001G0480.

Reaction sequence 4:
(1) Dimethylallyl diphosphate + Isopentenyl diphosphate <=> Geranyl diphosphate. Dimethylallyl diphosphate + Isopentenyl diphosphate <=> Diphosphate + Geranyl diphosphate (R01658, EC 2.5.1.1). Catalysed by geranylgeranyl diphosphate synthase, type I: US01_C0001G0062.
(2) Geranyl diphosphate + Isopentenyl diphosphate <=> trans,trans-Farnesyl diphosphate. Geranyl diphosphate + Isopentenyl diphosphate <=> Diphosphate + trans,trans-Farnesyl diphosphate (R02003, EC 2.5.1.10). Catalysed by geranylgeranyl diphosphate synthase, type I: US01_C0001G0062.
(3) trans,trans-Farnesyl diphosphate + Isopentenyl diphosphate <=> Geranylgeranyl diphosphate. trans,trans-Farnesyl diphosphate + Isopentenyl diphosphate <=> Diphosphate + Geranylgeranyl diphosphate (R02061, EC 2.5.1.29). Catalysed by geranylgeranyl diphosphate synthase, type I: US01_C0001G0062.

Reaction sequence 5:
(1) D-Fructose 6-phosphate <=> D-Mannose 6-phosphate. D-Mannose 6-phosphate <=> D-Fructose 6-phosphate (R00772, EC 5.3.1.8). Catalysed by glucose/mannose-6-phosphate isomerase: US01_C0001G0613.
(2) D-Mannose 6-phosphate <=> D-Mannose 1-phosphate (R01818, EC 5.4.2.8). Catalysed by phosphomannomutase / phosphoglucomutase: US01_C0001G0612.
(3) D-Mannose 1-phosphate <=> GDP-mannose. GTP + D-Mannose 1-phosphate <=> Diphosphate + GDP-mannose (R00885, EC 2.7.7.13). Catalysed by mannose-1-phosphate guanylyltransferase: US01_C0001G0542.

Reaction sequence 6:
(1) GDP-mannose <=> GDP-4-dehydro-6-deoxy-D-mannose. GDP-mannose <=> GDP-4-dehydro-6-deoxy-D-mannose + H2O (R00888, EC 4.2.1.47). Catalysed by GDPmannose 4,6-dehydratase: US01_C0001G0476.
(2) GDP-4-dehydro-6-deoxy-D-mannose <=> GDP-6-deoxy-D-mannose. GDP-6-deoxy-D-mannose + NAD+ <=> GDP-4-dehydro-6-deoxy-D-mannose + NADH + H+ (R03397, EC 1.1.1.281). Catalysed by GDP-4-dehydro-6-deoxy-D-mannose reductase: US01_C0001G0477. Alternatively: GDP-6-deoxy-D-mannose + NADP+ <=> GDP-4-dehydro-6-deoxy-D-mannose + NADPH + H+ (R03399, EC 1.1.1.281). Catalysed by GDP-4-dehydro-6-deoxy-D-mannose reductase: US01_C0001G0477.

Reaction sequence 7:
(1) UDP-glucose <=> UDP-glucuronate. UDP-glucose + H2O + 2 NAD+ <=> UDP-glucuronate + 2 NADH + 2 H+ (R00286, EC 1.1.1.22). Catalysed by UDPglucose 6-dehydrogenase: US01_C0001G0478.
(2) UDP-glucuronate <=> UDP-D-galacturonate (R01385, EC 5.1.3.6). Catalysed by UDP-glucuronate 4-epimerase: US01_C0001G0507.

Reaction sequence 8:
(1) UDP-glucose <=> UDP-alpha-D-galactose (R00291, EC 5.1.3.2). Catalysed by UDP-glucose 4-epimerase: US01_C0001G0087, galE (US01_C0001G0501).
(2) UDP-alpha-D-galactose <=> UDP-alpha-D-galactofuranose (R00505, EC 5.4.99.9). Catalysed by UDP-galactopyranose mutase: US01_C0001G0506.

Reaction sequence 9 (genes listed for only part of it):
(1) beta-D-Glucose 6-phosphate <=> D-Glucono-1,5-lactone 6-phosphate. beta-D-Glucose 6-phosphate + NADP+ <=> D-Glucono-1,5-lactone 6-phosphate + NADPH + H+ (R02736, EC 1.1.1.363, 1.1.1.49). Catalysed by glucose-6-phosphate 1-dehydrogenase: US01_C0001G0396. Alternatively: beta-D-Glucose 6-phosphate + NAD+ <=> D-Glucono-1,5-lactone 6-phosphate + NADH + H+ (R10907, EC 1.1.1.363). Catalysed by glucose-6-phosphate 1-dehydrogenase: US01_C0001G0396.
(2) D-Glucono-1,5-lactone 6-phosphate <=> 6-Phospho-D-gluconate. Reaction R02035.
(3) 6-Phospho-D-gluconate <=> D-Ribulose 5-phosphate. 6-Phospho-D-gluconate + NADP+ <=> D-Ribulose 5-phosphate + CO2 + NADPH + H+ (R01528, EC 1.1.1.44). Catalysed by 6-phosphogluconate dehydrogenase: US01_C0001G0395. Alternatively: 6-Phospho-D-gluconate + NAD+ <=> D-Ribulose 5-phosphate + CO2 + NADH + H+ (R10221, EC 1.1.1.343). Catalysed by 6-phosphogluconate dehydrogenase: US01_C0001G0395.
(4) D-Ribulose 5-phosphate <=> D-Xylulose 5-phosphate (R01529, EC 5.1.3.1). Catalysed by ribulose-phosphate 3-epimerase: US01_C0001G0179.
(5) From the product of step 3: D-Ribulose 5-phosphate <=> D-Ribose 5-phosphate. D-Ribose 5-phosphate <=> D-Ribulose 5-phosphate (R01056, EC 5.3.1.6). Catalysed by ribose 5-phosphate isomerase B: US01_C0001G0178.
(6) D-Ribose 5-phosphate + D-Xylulose 5-phosphate <=> Sedoheptulose 7-phosphate + D-Glyceraldehyde 3-phosphate. Sedoheptulose 7-phosphate + D-Glyceraldehyde 3-phosphate <=> D-Ribose 5-phosphate + D-Xylulose 5-phosphate (R01641, EC 2.2.1.1). Catalysed by transketolase: US01_C0001G0586, US01_C0001G0587.
(7) Sedoheptulose 7-phosphate + D-Glyceraldehyde 3-phosphate <=> D-Erythrose 4-phosphate + D-Fructose 6-phosphate. Reaction R08575.
(8) D-Erythrose 4-phosphate + D-Xylulose 5-phosphate <=> D-Fructose 6-phosphate + D-Glyceraldehyde 3-phosphate. D-Fructose 6-phosphate + D-Glyceraldehyde 3-phosphate <=> D-Erythrose 4-phosphate + D-Xylulose 5-phosphate (R01067, EC 2.2.1.1). Catalysed by transketolase: US01_C0001G0586, US01_C0001G0587.
(9) D-Fructose 6-phosphate <=> alpha-D-Glucose 6-phosphate. alpha-D-Glucose 6-phosphate <=> D-Fructose 6-phosphate (R13199, EC 5.3.1.9). Catalysed by glucose/mannose-6-phosphate isomerase: US01_C0001G0613.
(10) alpha-D-Glucose 6-phosphate <=> beta-D-Glucose 6-phosphate (R02739, EC 5.3.1.9). Catalysed by glucose/mannose-6-phosphate isomerase: US01_C0001G0613.

Reaction sequence 10 (genes listed for only part of it):
(1) alpha-D-Glucose <=> alpha-D-Glucose 6-phosphate. Reaction R01786 or R02189 or R09085.
(2) alpha-D-Glucose 6-phosphate <=> D-Fructose 6-phosphate. Reaction R13199 (US01_C0001G0613), as in step 9 of reaction sequence 9.
(3) D-Fructose 6-phosphate <=> D-Fructose 1,6-bisphosphate. Reaction R00756 or R05805.
(4) D-Fructose 1,6-bisphosphate <=> Glycerone phosphate + D-Glyceraldehyde 3-phosphate (R01068, EC 4.1.2.13). Catalysed by fructose-bisphosphate aldolase, class I: US01_C0001G0432.
(5) Glycerone phosphate <=> D-Glyceraldehyde 3-phosphate. D-Glyceraldehyde 3-phosphate <=> Glycerone phosphate (R01015, EC 5.3.1.1). Catalysed by triosephosphate isomerase (TIM): US01_C0001G0725.
(6) D-Glyceraldehyde 3-phosphate <=> 3-Phospho-D-glyceroyl phosphate. D-Glyceraldehyde 3-phosphate + Orthophosphate + NAD+ <=> 3-Phospho-D-glyceroyl phosphate + NADH + H+ (R01061, EC 1.2.1.12). Catalysed by glyceraldehyde 3-phosphate dehydrogenase (phosphorylating): US01_C0001G0729.
(7) 3-Phospho-D-glyceroyl phosphate <=> 3-Phospho-D-glycerate. Reaction R01512.
(8) 3-Phospho-D-glycerate <=> 2-Phospho-D-glycerate. 2-Phospho-D-glycerate <=> 3-Phospho-D-glycerate (R01518, EC 5.4.2.12). Catalysed by 2,3-bisphosphoglycerate-independent phosphoglycerate mutase: gpmI (US01_C0001G0630).
(9) 2-Phospho-D-glycerate <=> Phosphoenolpyruvate. 2-Phospho-D-glycerate <=> Phosphoenolpyruvate + H2O (R00658, EC 4.2.1.11). Catalysed by enolase 1/2/3: US01_C0001G0614, US01_C0001G0631.
(10) Phosphoenolpyruvate <=> Pyruvate. ATP + Pyruvate <=> ADP + Phosphoenolpyruvate (R00200, EC 2.7.1.40). Catalysed by pyruvate kinase: pykA (US01_C0001G0689).

Reaction sequence 11 (genes listed for only part of it):
(1) Acetyl-CoA <=> Acetoacetyl-CoA. 2 Acetyl-CoA <=> CoA + Acetoacetyl-CoA (R00238, EC 2.3.1.9). Catalysed by acetyl-CoA C-acetyltransferase: US01_C0001G0066.
(2) Acetoacetyl-CoA + Acetyl-CoA <=> (S)-3-Hydroxy-3-methylglutaryl-CoA. (S)-3-Hydroxy-3-methylglutaryl-CoA + CoA <=> Acetyl-CoA + H2O + Acetoacetyl-CoA (R01978, EC 2.3.3.10). Catalysed by hydroxymethylglutaryl-CoA synthase: US01_C0001G0065.
(3) (S)-3-Hydroxy-3-methylglutaryl-CoA <=> (R)-Mevalonate. (R)-Mevalonate + CoA + 2 NADP+ <=> (S)-3-Hydroxy-3-methylglutaryl-CoA + 2 NADPH + 2 H+ (R02082, EC 1.1.1.34). Catalysed by hydroxymethylglutaryl-CoA reductase (NADPH): US01_C0001G0064.
(4) (R)-Mevalonate <=> (R)-5-Phosphomevalonate. ATP + (R)-Mevalonate <=> ADP + (R)-5-Phosphomevalonate (R02245, EC 2.7.1.36). Catalysed by mevalonate kinase: US01_C0001G0068, US01_C0001G0069.
(5) (R)-5-Phosphomevalonate <=> (R)-5-Diphosphomevalonate. Reaction R03245.
(6) (R)-5-Diphosphomevalonate <=> Isopentenyl diphosphate. ATP + (R)-5-Diphosphomevalonate <=> ADP + Orthophosphate + Isopentenyl diphosphate + CO2 (R01121, EC 4.1.1.33). Catalysed by diphosphomevalonate decarboxylase: mvaD (US01_C0001G0070).
(7) Isopentenyl diphosphate <=> Dimethylallyl diphosphate (R01123, EC 5.3.3.2). Catalysed by isopentenyl-diphosphate Delta-isomerase: mvaD (US01_C0001G0043).

Reaction sequence 12 (genes listed for only part of it):
(1) UDP <=> dUDP. Reaction R02018.
(2) dUDP <=> dUTP. ATP + dUDP <=> ADP + dUTP (R02331, EC 2.7.4.6). Catalysed by nucleoside-diphosphate kinase: US01_C0001G0896.
(3) dUTP <=> dUMP. dUTP + H2O <=> dUMP + Diphosphate (R02100, EC 3.6.1.23). Catalysed by dUTP diphosphatase: US01_C0001G0829.
(4) dUMP <=> dTMP. dUMP + 5,10-Methylenetetrahydrofolate <=> Dihydrofolate + dTMP (R02101, EC 2.1.1.45). Catalysed by thymidylate synthase: thyA (US01_C0001G0834).
(5) dTMP <=> dTDP. ATP + dTMP <=> ADP + dTDP (R02094, EC 2.7.4.9). Catalysed by dTMP kinase: US01_C0001G0827.
(6) dTDP <=> dTTP. ATP + dTDP <=> ADP + dTTP (R02093, EC 2.7.4.6). Catalysed by nucleoside-diphosphate kinase: US01_C0001G0896.

Reaction sequence 13 (genes listed for only part of it):
(1) D-Fructose 6-phosphate <=> D-Glucosamine 6-phosphate. Reaction R00768.
(2) D-Glucosamine 6-phosphate <=> alpha-D-Glucosamine 1-phosphate. Reaction R02060.
(3) alpha-D-Glucosamine 1-phosphate <=> N-Acetyl-alpha-D-glucosamine 1-phosphate. Acetyl-CoA + alpha-D-Glucosamine 1-phosphate <=> CoA + N-Acetyl-alpha-D-glucosamine 1-phosphate (R05332, EC 2.3.1.157). Catalysed by bifunctional UDP-N-acetylglucosamine pyrophosphorylase / glucosamine-1-phosphate N-acetyltransferase: US01_C0001G0691.
(4) N-Acetyl-alpha-D-glucosamine 1-phosphate <=> UDP-N-acetyl-alpha-D-glucosamine. UTP + N-Acetyl-alpha-D-glucosamine 1-phosphate <=> Diphosphate + UDP-N-acetyl-alpha-D-glucosamine (R00416, EC 2.7.7.23). Catalysed by bifunctional UDP-N-acetylglucosamine pyrophosphorylase / glucosamine-1-phosphate N-acetyltransferase: US01_C0001G0691.
(5) UDP-N-acetyl-alpha-D-glucosamine <=> UDP-N-acetyl-3-(1-carboxyvinyl)-D-glucosamine. Phosphoenolpyruvate + UDP-N-acetyl-alpha-D-glucosamine <=> UDP-N-acetyl-3-(1-carboxyvinyl)-D-glucosamine + Orthophosphate (R00660, EC 2.5.1.7). Catalysed by UDP-N-acetylglucosamine 1-carboxyvinyltransferase: ine1 (US01_C0001G0566).
(6) UDP-N-acetyl-3-(1-carboxyvinyl)-D-glucosamine <=> UDP-N-acetylmuramate. UDP-N-acetylmuramate + NAD+ <=> UDP-N-acetyl-3-(1-carboxyvinyl)-D-glucosamine + NADH + H+ (R03191, EC 1.3.1.98). Catalysed by UDP-N-acetylmuramate dehydrogenase: US01_C0001G0567. Alternatively: UDP-N-acetylmuramate + NADP+ <=> UDP-N-acetyl-3-(1-carboxyvinyl)-D-glucosamine + NADPH + H+ (R03192, EC 1.3.1.98). Catalysed by UDP-N-acetylmuramate dehydrogenase: US01_C0001G0567.

Reaction sequence 14 (genes listed for only part of it):
(1) ADP <=> dADP. Reaction R02017.
(2) dADP <=> dATP. ATP + dADP <=> ADP + dATP (R01137, EC 2.7.4.6). Catalysed by nucleoside-diphosphate kinase: US01_C0001G0896.
(3) New starting compound: GDP <=> dGDP. Reaction R02019.
(4) dGDP <=> dGTP. ATP + dGDP <=> ADP + dGTP (R01857, EC 2.7.4.6). Catalysed by nucleoside-diphosphate kinase: US01_C0001G0896.
(5) New starting compound: CDP <=> dCDP. Reaction R02024.
(6) dCDP <=> dCTP. ATP + dCDP <=> ADP + dCTP (R02326, EC 2.7.4.6). Catalysed by nucleoside-diphosphate kinase: US01_C0001G0896.
(7) New starting compound: UDP <=> dUDP. Reaction R02018.
(8) dUDP <=> dUTP. Reaction R02331 (US01_C0001G0896), as in step 2 of reaction sequence 12.

Reaction sequence 15 (genes listed for only part of it):
(1) Tetrahydrofolate <=> 5,10-Methylenetetrahydrofolate. 5,10-Methylenetetrahydrofolate + Glycine + H2O <=> Tetrahydrofolate + L-Serine (R00945, EC 2.1.2.1). Catalysed by glycine hydroxymethyltransferase: glyA (US01_C0001G0786).
(2) 5,10-Methylenetetrahydrofolate <=> 5,10-Methenyltetrahydrofolate. 5,10-Methylenetetrahydrofolate + NADP+ <=> 5,10-Methenyltetrahydrofolate + NADPH (R01220, EC 1.5.1.5). Catalysed by methylenetetrahydrofolate dehydrogenase (NADP+) / methenyltetrahydrofolate cyclohydrolase: US01_C0001G0785.
(3) 5,10-Methenyltetrahydrofolate <=> 10-Formyltetrahydrofolate. 5,10-Methenyltetrahydrofolate + H2O <=> 10-Formyltetrahydrofolate + H+ (R01655, EC 3.5.4.9). Catalysed by methylenetetrahydrofolate dehydrogenase (NADP+) / methenyltetrahydrofolate cyclohydrolase: US01_C0001G0785.
(4) 10-Formyltetrahydrofolate <=> Tetrahydrofolate. Reaction R00943.

Reaction sequence 16 (genes listed for only part of it):
(1) L-Methionine <=> S-Adenosyl-L-methionine. Orthophosphate + Diphosphate + S-Adenosyl-L-methionine <=> ATP + L-Methionine + H2O (R00177, EC 2.5.1.6). Catalysed by S-adenosylmethionine synthetase: metK (US01_C0001G0253).
(2) S-Adenosyl-L-methionine <=> S-Adenosyl-L-homocysteine. Reaction R04858.
(3) S-Adenosyl-L-homocysteine <=> L-Homocysteine. S-Adenosyl-L-homocysteine + H2O <=> Adenosine + L-Homocysteine (R00192, EC 3.13.2.1). Catalysed by adenosylhomocysteinase: sam1 (US01_C0001G0520).
(4) L-Serine + L-Homocysteine <=> L-Cystathionine. Reaction R01290.

Reaction sequence 17 (genes listed for only part of it):
(1) IMP <=> Xanthosine 5'-phosphate. IMP + NAD+ + H2O <=> Xanthosine 5'-phosphate + NADH + H+ (R01130, EC 1.1.1.205). Catalysed by IMP dehydrogenase: guaB1 (US01_C0001G0247).
(2) Xanthosine 5'-phosphate <=> GMP. Reaction R01230 or R01231.
(3) GMP <=> GDP. Reaction R00332.
(4) GDP <=> GTP. ATP + GDP <=> ADP + GTP (R00330, EC 2.7.4.6). Catalysed by nucleoside-diphosphate kinase: US01_C0001G0896.

Reaction sequence 18 (genes listed for only part of it):
(1) alpha-D-Glucose <=> alpha-D-Glucose 6-phosphate. Reaction R01786 or R02189.
(2) alpha-D-Glucose 6-phosphate <=> D-Glucose 1-phosphate. D-Glucose 1-phosphate <=> alpha-D-Glucose 6-phosphate (R00959, EC 5.4.2.2). Catalysed by phosphomannomutase / phosphoglucomutase: US01_C0001G0612.
(3) D-Glucose 1-phosphate <=> UDP-glucose. UTP + D-Glucose 1-phosphate <=> Diphosphate + UDP-glucose (R00289, EC 2.7.7.9). Catalysed by UTP--glucose-1-phosphate uridylyltransferase: US01_C0001G0170, US01_C0001G0866.

Further reactions:
  3-Oxohexanoyl-CoA <=> Butanoyl-CoA + Acetyl-CoA. Acetyl-CoA + Butanoyl-CoA <=> CoA + 3-Oxohexanoyl-CoA (R01177, EC 2.3.1.9). Catalysed by acetyl-CoA C-acetyltransferase: US01_C0001G0066.
  Dolichyl phosphate <=> Dolichyl beta-D-glucosyl phosphate. UDP-glucose + Dolichyl phosphate <=> UDP + Dolichyl beta-D-glucosyl phosphate (R01005, EC 2.4.1.117). Catalysed by dolichyl-phosphate beta-glucosyltransferase: US01_C0001G0473.
  Acetyl-CoA <=> Pyruvate. 2 Reduced ferredoxin + Acetyl-CoA + CO2 + 2 H+ <=> 2 Oxidized ferredoxin + Pyruvate + CoA (R01196, EC 1.2.7.11). Catalysed by 2-oxoglutarate/2-oxoacid ferredoxin oxidoreductase subunit alpha: US01_C0001G0686; 2-oxoglutarate/2-oxoacid ferredoxin oxidoreductase subunit beta: US01_C0001G0685.
  Succinyl-CoA <=> 2-Oxoglutarate. 2 Reduced ferredoxin + Succinyl-CoA + CO2 + 2 H+ <=> 2 Oxidized ferredoxin + 2-Oxoglutarate + CoA (R01197, EC 1.2.7.11, 1.2.7.3). Catalysed by 2-oxoglutarate/2-oxoacid ferredoxin oxidoreductase subunit alpha: US01_C0001G0686; 2-oxoglutarate/2-oxoacid ferredoxin oxidoreductase subunit beta: US01_C0001G0685.
  D-Erythrose 4-phosphate + Glycerone phosphate <=> Sedoheptulose 1,7-bisphosphate. Sedoheptulose 1,7-bisphosphate <=> Glycerone phosphate + D-Erythrose 4-phosphate (R01829, EC 4.1.2.13). Catalysed by fructose-bisphosphate aldolase, class I: US01_C0001G0432.
  1-(5'-Phosphoribosyl)-5-amino-4-(N-succinocarboxamide)-imidazole <=> 1-(5'-Phosphoribosyl)-5-amino-4-imidazolecarboxamide. 1-(5'-Phosphoribosyl)-5-amino-4-(N-succinocarboxamide)-imidazole <=> Fumarate + 1-(5'-Phosphoribosyl)-5-amino-4-imidazolecarboxamide (R04559, EC 4.3.2.2). Catalysed by adenylosuccinate lyase: purB.
  Dolichyl phosphate D-mannose + [Protein]-L-serine <=> (Man)1 (Ser/Thr)1. Dolichyl phosphate D-mannose + [Protein]-L-serine <=> Dolichyl phosphate + G13027 (R07620, EC 2.4.1.109). Catalysed by dolichyl-phosphate-mannose-protein mannosyltransferase: US01_C0001G0724.
  L-Glutamate <=> L-Glutamyl-tRNA(Glu). tRNA(Glu) + L-Glutamate + ATP <=> L-Glutamyl-tRNA(Glu) + Diphosphate + AMP (R05578, EC 6.1.1.17). Catalysed by glutamyl-tRNA synthetase: gltX (US01_C0001G0426).
  2-Phosphoglycolate <=> Glycolate. 2-Phosphoglycolate + H2O <=> Glycolate + Orthophosphate (R01334, EC 3.1.3.18). Catalysed by phosphoglycolate phosphatase: US01_C0001G0368.
  D-Glucuronate <=> L-Gulonate. L-Gulonate + NADP+ <=> D-Glucuronate + NADPH + H+ (R01481, EC 1.1.1.2). Catalysed by alcohol dehydrogenase (NADP+): US01_C0001G0638.
  Cob(II)yrinate a,c diamide <=> Adenosyl cobyrinate a,c diamide. 2 ATP + 2 Cob(II)yrinate a,c diamide + [Reduced NADPH---hemoprotein reductase] <=> 2 Triphosphate + 2 Adenosyl cobyrinate a,c diamide + [Oxidized NADPH---hemoprotein reductase] (R12184, EC 2.5.1.17). Catalysed by cob(I)alamin adenosyltransferase: US01_C0001G0616.
  Nicotinate D-ribonucleotide <=> Deamino-NAD+. ATP + Nicotinate D-ribonucleotide <=> Diphosphate + Deamino-NAD+ (R03005, EC 2.7.7.18). Catalysed by nicotinate-nucleotide adenylyltransferase: nadD (US01_C0001G0841).

This pathway is Metabolic pathways - Candidate division TM6 bacterium GW2011_GWF2_28_16.
KEGG pathway tmg01100
Class: Pathway map
